Exchange and demand reactions in Komagataella phaffii GS115 (part 4 of 4)
Subsystem of modelPP_Hemoglobin (edkerk/pcSecYeastSpecies), a genome-scale metabolic model of Komagataella phaffii GS115. It holds 4392 reactions.

Boundary reactions, cytoplasm, closed by default: PAS_chr3_0054_misfolding; PAS_chr3_0091_misfolding; PAS_chr3_0117_misfolding; PAS_chr3_0194_misfolding; PAS_chr3_0202_misfolding; PAS_chr3_0223_misfolding; PAS_chr3_0335_misfolding; PAS_chr3_0432_misfolding; PAS_chr3_0450_misfolding; PAS_chr3_0457_misfolding; PAS_chr3_0549_misfolding; PAS_chr3_0596_misfolding; PAS_chr3_0672_misfolding; PAS_chr3_0699_misfolding; PAS_chr3_0710_misfolding; PAS_chr3_0748_misfolding; PAS_chr3_0762_misfolding; PAS_chr3_0776_misfolding; PAS_chr3_0898_misfolding; PAS_chr3_1057_misfolding; PAS_chr3_1069_misfolding; PAS_chr3_1083_misfolding; PAS_chr3_1176_misfolding; PAS_chr3_1200_misfolding; PAS_chr4_0041_misfolding; PAS_chr4_0066_misfolding; PAS_chr4_0082_misfolding; PAS_chr4_0094_misfolding; PAS_chr4_0107_misfolding; PAS_chr4_0131_misfolding; PAS_chr4_0139_misfolding; PAS_chr4_0180_misfolding; PAS_chr4_0201_misfolding; PAS_chr4_0208_misfolding; PAS_chr4_0211_misfolding; PAS_chr4_0246_misfolding; PAS_chr4_0267_misfolding; PAS_chr4_0292_misfolding; PAS_chr4_0348_misfolding; PAS_chr4_0374_misfolding; PAS_chr4_0394_misfolding; PAS_chr4_0402_misfolding; PAS_chr4_0412_misfolding; PAS_chr4_0413_misfolding; PAS_chr4_0414_misfolding; PAS_chr4_0456_misfolding; PAS_chr4_0506_misfolding; PAS_chr4_0524_misfolding; PAS_chr4_0528_misfolding; PAS_chr4_0668_misfolding; PAS_chr4_0669_misfolding; PAS_chr4_0776_misfolding; PAS_chr4_0808_misfolding; PAS_chr4_0814_misfolding; PAS_chr4_0982_misfolding.

Boundary reactions, mitochondrion, closed by default: PAS_FragB_0009_misfolding; PAS_FragB_0042_misfolding; PAS_FragB_0053_misfolding; PAS_chr1-1_0047_misfolding; PAS_chr1-1_0050_misfolding; PAS_chr1-1_0124_misfolding; PAS_chr1-1_0129_misfolding; PAS_chr1-1_0169_misfolding; PAS_chr1-1_0191_misfolding; PAS_chr1-1_0200_misfolding; PAS_chr1-1_0202_misfolding; PAS_chr1-1_0212_misfolding; PAS_chr1-1_0233_misfolding; PAS_chr1-1_0241_misfolding; PAS_chr1-1_0243_misfolding; PAS_chr1-1_0315_misfolding; PAS_chr1-1_0322_misfolding; PAS_chr1-1_0392_misfolding; PAS_chr1-1_0432_misfolding; PAS_chr1-1_0475_misfolding; PAS_chr1-1_0484_misfolding; PAS_chr1-3_0024_misfolding; PAS_chr1-3_0052_misfolding; PAS_chr1-3_0070_misfolding; PAS_chr1-3_0094_misfolding; PAS_chr1-3_0104_misfolding; PAS_chr1-3_0185_misfolding; PAS_chr1-3_0190_misfolding; PAS_chr1-3_0194_misfolding; PAS_chr1-3_0210_misfolding; PAS_chr1-3_0220_misfolding; PAS_chr1-3_0238_misfolding; PAS_chr1-3_0244_misfolding; PAS_chr1-3_0250_misfolding; PAS_chr1-3_0269_misfolding; PAS_chr1-3_0271_misfolding; PAS_chr1-4_0019_misfolding; PAS_chr1-4_0039_misfolding; PAS_chr1-4_0058_misfolding; PAS_chr1-4_0071_misfolding; PAS_chr1-4_0104_misfolding; PAS_chr1-4_0124_misfolding; PAS_chr1-4_0207_misfolding; PAS_chr1-4_0215_misfolding; PAS_chr1-4_0243_misfolding; PAS_chr1-4_0254_misfolding; PAS_chr1-4_0299_misfolding; PAS_chr1-4_0313_misfolding; PAS_chr1-4_0371_misfolding; PAS_chr1-4_0420_misfolding; PAS_chr1-4_0423_misfolding; PAS_chr1-4_0425_misfolding; PAS_chr1-4_0445_misfolding; PAS_chr1-4_0458_misfolding; PAS_chr1-4_0465_misfolding; PAS_chr1-4_0468_misfolding; PAS_chr1-4_0487_misfolding; PAS_chr1-4_0514_misfolding; PAS_chr1-4_0558_misfolding; PAS_chr1-4_0575_misfolding; PAS_chr1-4_0593_misfolding; PAS_chr1-4_0615_misfolding; PAS_chr1-4_0632_misfolding; PAS_chr1-4_0675_misfolding; PAS_chr2-1_0089_misfolding; PAS_chr2-1_0090_misfolding; PAS_chr2-1_0111_misfolding; PAS_chr2-1_0120_misfolding; PAS_chr2-1_0123_misfolding; PAS_chr2-1_0166_misfolding; PAS_chr2-1_0168_misfolding; PAS_chr2-1_0197_misfolding; PAS_chr2-1_0226_misfolding; PAS_chr2-1_0230_misfolding; PAS_chr2-1_0238_misfolding; PAS_chr2-1_0344_misfolding; PAS_chr2-1_0359_misfolding; PAS_chr2-1_0363_misfolding; PAS_chr2-1_0383_misfolding; PAS_chr2-1_0396_misfolding; PAS_chr2-1_0400_misfolding; PAS_chr2-1_0456_misfolding; PAS_chr2-1_0530_misfolding; PAS_chr2-1_0673_misfolding; PAS_chr2-1_0698_misfolding; PAS_chr2-1_0716_misfolding; PAS_chr2-1_0760_misfolding; PAS_chr2-1_0763_misfolding; PAS_chr2-1_0786_misfolding; PAS_chr2-1_0853_misfolding; PAS_chr2-1_0856_misfolding; PAS_chr2-1_0862_misfolding; PAS_chr2-1_0864_misfolding; PAS_chr2-2_0111_misfolding; PAS_chr2-2_0119_misfolding; PAS_chr2-2_0127_misfolding; PAS_chr2-2_0165_misfolding; PAS_chr2-2_0168_misfolding; PAS_chr2-2_0209_misfolding; PAS_chr2-2_0235_misfolding; PAS_chr2-2_0245_misfolding; PAS_chr2-2_0278_misfolding; PAS_chr2-2_0283_misfolding; PAS_chr2-2_0294_misfolding; PAS_chr2-2_0303_misfolding; PAS_chr2-2_0366_misfolding; PAS_chr2-2_0380_misfolding; PAS_chr2-2_0407_misfolding; PAS_chr2-2_0462_misfolding; PAS_chr2-2_0492_misfolding; PAS_chr2-2_0496_misfolding; PAS_chr3_0037_misfolding; PAS_chr3_0058_misfolding; PAS_chr3_0059_misfolding; PAS_chr3_0069_misfolding; PAS_chr3_0100_misfolding; PAS_chr3_0104_misfolding; PAS_chr3_0169_misfolding; PAS_chr3_0176_misfolding; PAS_chr3_0181_misfolding; PAS_chr3_0255_misfolding; PAS_chr3_0264_misfolding; PAS_chr3_0365_misfolding; PAS_chr3_0402_misfolding; PAS_chr3_0408_misfolding; PAS_chr3_0424_misfolding; PAS_chr3_0429_misfolding; PAS_chr3_0434_misfolding; PAS_chr3_0460_misfolding; PAS_chr3_0462_misfolding; PAS_chr3_0482_misfolding; PAS_chr3_0570_misfolding; PAS_chr3_0576_misfolding; PAS_chr3_0585_misfolding; PAS_chr3_0615_misfolding; PAS_chr3_0619_misfolding; PAS_chr3_0623_misfolding; PAS_chr3_0631_misfolding; PAS_chr3_0647_misfolding; PAS_chr3_0659_misfolding; PAS_chr3_0703_misfolding; PAS_chr3_0799_misfolding; PAS_chr3_0808_misfolding; PAS_chr3_0819_misfolding; PAS_chr3_0824_misfolding; PAS_chr3_0831_misfolding; PAS_chr3_0845_misfolding; PAS_chr3_0906_misfolding; PAS_chr3_0937_misfolding; PAS_chr3_1012_misfolding.

Boundary reactions, mitochondrion, closed by default: PAS_chr3_1021_misfolding; PAS_chr3_1110_misfolding; PAS_chr3_1111_misfolding; PAS_chr3_1119_misfolding; PAS_chr3_1132_misfolding; PAS_chr3_1188_misfolding; PAS_chr3_1199_misfolding; PAS_chr4_0018_misfolding; PAS_chr4_0101_misfolding; PAS_chr4_0120_misfolding; PAS_chr4_0122_misfolding; PAS_chr4_0138_misfolding; PAS_chr4_0142_misfolding; PAS_chr4_0210_misfolding; PAS_chr4_0213_misfolding; PAS_chr4_0228_misfolding; PAS_chr4_0245_misfolding; PAS_chr4_0248_misfolding; PAS_chr4_0272_misfolding; PAS_chr4_0311_misfolding; PAS_chr4_0416_misfolding; PAS_chr4_0449_misfolding; PAS_chr4_0477_misfolding; PAS_chr4_0511_misfolding; PAS_chr4_0535_misfolding; PAS_chr4_0580_misfolding; PAS_chr4_0587_misfolding; PAS_chr4_0592_misfolding; PAS_chr4_0645_misfolding; PAS_chr4_0688_misfolding; PAS_chr4_0691_misfolding; PAS_chr4_0705_misfolding; PAS_chr4_0733_misfolding; PAS_chr4_0744_misfolding; PAS_chr4_0788_misfolding; PAS_chr4_0795_misfolding; PAS_chr4_0819_misfolding; PAS_chr4_0892_misfolding; PAS_chr4_0960_misfolding; PAS_chr1-4_0091_misfolding; PAS_chr3_0681_misfolding.

Boundary reactions, nucleus, leaves the system: PAS_FragB_0019_misfolding; PAS_chr1-1_0155_misfolding; PAS_chr1-1_0259_misfolding; PAS_chr1-3_0083_misfolding; PAS_chr1-4_0212_misfolding; PAS_chr1-4_0247_misfolding; PAS_chr1-4_0287_misfolding; PAS_chr1-4_0324_misfolding; PAS_chr1-4_0359_misfolding; PAS_chr1-4_0421_misfolding; PAS_chr1-4_0645_misfolding; PAS_chr1-4_0703_misfolding; PAS_chr2-1_0100_misfolding; PAS_chr2-1_0125_misfolding; PAS_chr2-1_0163_misfolding; PAS_chr2-1_0395_misfolding; PAS_chr2-1_0500_misfolding; PAS_chr2-1_0506_misfolding; PAS_chr2-1_0512_misfolding; PAS_chr2-1_0520_misfolding; PAS_chr2-1_0554_misfolding; PAS_chr2-1_0694_misfolding; PAS_chr2-1_0697_misfolding; PAS_chr2-1_0868_misfolding; PAS_chr2-2_0104_misfolding; PAS_chr2-2_0149_misfolding; PAS_chr2-2_0349_misfolding; PAS_chr2-2_0387_misfolding; PAS_chr2-2_0401_misfolding; PAS_chr2-2_0431_misfolding; PAS_chr2-2_0434_misfolding; PAS_chr2-2_0494_misfolding; PAS_chr3_0157_misfolding; PAS_chr3_0244_misfolding; PAS_chr3_0568_misfolding; PAS_chr3_0574_misfolding; PAS_chr3_0651_misfolding; PAS_chr3_0707_misfolding; PAS_chr3_0765_misfolding; PAS_chr3_0942_misfolding; PAS_chr3_1088_misfolding; PAS_chr3_1133_misfolding; PAS_chr4_0178_misfolding; PAS_chr4_0229_misfolding; PAS_chr4_0239_misfolding; PAS_chr4_0269_misfolding; PAS_chr4_0302_misfolding; PAS_chr4_0323_misfolding; PAS_chr4_0419_misfolding; PAS_chr4_0697_misfolding; PAS_chr4_0735_misfolding; PAS_chr4_0906_misfolding; AT250_GQ_6801396_misfolding; PAS_chr2-2_0445_misfolding; PAS_chr3_0538_misfolding; PAS_c121_0005_misfolding; PAS_chr1-1_0004_misfolding; PAS_chr1-1_0022_misfolding; PAS_chr1-1_0046_misfolding; PAS_chr1-1_0058_misfolding; PAS_chr1-1_0061_misfolding; PAS_chr1-1_0065_misfolding; PAS_chr1-1_0088_misfolding; PAS_chr1-1_0179_misfolding; PAS_chr1-1_0187_misfolding; PAS_chr1-1_0291_misfolding; PAS_chr1-1_0292_misfolding; PAS_chr1-1_0331_misfolding; PAS_chr1-1_0335_misfolding; PAS_chr1-1_0349_misfolding; PAS_chr1-1_0377_misfolding; PAS_chr1-1_0414_misfolding; PAS_chr1-1_0443_misfolding; PAS_chr1-3_0056_misfolding; PAS_chr1-3_0110_misfolding; PAS_chr1-3_0112_misfolding; PAS_chr1-3_0123_misfolding; PAS_chr1-3_0188_misfolding; PAS_chr1-3_0228_misfolding; PAS_chr1-3_0272_misfolding; PAS_chr1-4_0211_misfolding; PAS_chr1-4_0276_misfolding; PAS_chr1-4_0277_misfolding; PAS_chr1-4_0285_misfolding; PAS_chr1-4_0311_misfolding; PAS_chr1-4_0319_misfolding; PAS_chr1-4_0356_misfolding; PAS_chr1-4_0403_misfolding; PAS_chr1-4_0493_misfolding; PAS_chr1-4_0539_misfolding; PAS_chr1-4_0592_misfolding; PAS_chr1-4_0640_misfolding; PAS_chr1-4_0642_misfolding; PAS_chr1-4_0664_misfolding; PAS_chr2-1_0030_misfolding; PAS_chr2-1_0234_misfolding; PAS_chr2-1_0245_misfolding; PAS_chr2-1_0378_misfolding; PAS_chr2-1_0481_misfolding; PAS_chr2-1_0592_misfolding; PAS_chr2-1_0606_misfolding; PAS_chr2-1_0655_misfolding; PAS_chr2-1_0680_misfolding; PAS_chr2-1_0709_misfolding; PAS_chr2-1_0725_misfolding; PAS_chr2-1_0781_misfolding; PAS_chr2-1_0861_misfolding; PAS_chr2-1_0863_misfolding; PAS_chr2-2_0045_misfolding; PAS_chr2-2_0055_misfolding; PAS_chr2-2_0099_misfolding; PAS_chr2-2_0129_misfolding; PAS_chr2-2_0130_misfolding; PAS_chr2-2_0196_misfolding; PAS_chr2-2_0242_misfolding; PAS_chr2-2_0379_misfolding; PAS_chr3_0065_misfolding; PAS_chr3_0094_misfolding; PAS_chr3_0110_misfolding; PAS_chr3_0131_misfolding; PAS_chr3_0160_misfolding; PAS_chr3_0207_misfolding; PAS_chr3_0212_misfolding; PAS_chr3_0240_misfolding; PAS_chr3_0268_misfolding; PAS_chr3_0344_misfolding; PAS_chr3_0573_misfolding; PAS_chr3_0683_misfolding; PAS_chr3_0684_misfolding; PAS_chr3_0722_misfolding; PAS_chr3_0738_misfolding; PAS_chr3_0757_misfolding; PAS_chr3_0782_misfolding; PAS_chr3_0785_misfolding; PAS_chr3_0818_misfolding; PAS_chr3_0846_misfolding; PAS_chr3_0903_misfolding; PAS_chr3_0991_misfolding; PAS_chr3_1036_misfolding; PAS_chr3_1041_misfolding; PAS_chr3_1103_misfolding; PAS_chr3_1118_misfolding; PAS_chr3_1129_misfolding; PAS_chr4_0030_misfolding; PAS_chr4_0105_misfolding; PAS_chr4_0185_misfolding; PAS_chr4_0231_misfolding; PAS_chr4_0258_misfolding; PAS_chr4_0278_misfolding; PAS_chr4_0299_misfolding.

Boundary reactions, nucleus, leaves the system: PAS_chr4_0423_misfolding; PAS_chr4_0464_misfolding; PAS_chr4_0512_misfolding; PAS_chr4_0547_misfolding; PAS_chr4_0661_misfolding; PAS_chr4_0667_misfolding; PAS_chr4_0701_misfolding; PAS_chr4_0716_misfolding; PAS_chr4_0717_misfolding; PAS_chr4_0728_misfolding; PAS_chr4_0742_misfolding; PAS_chr4_0750_misfolding; PAS_chr4_0761_misfolding; PAS_chr4_0803_misfolding; PAS_chr4_0831_misfolding; PAS_chr4_0872_misfolding; PAS_chr4_0901_misfolding; PAS_chr4_0930_misfolding; PAS_chr4_0952_misfolding; PAS_chr4_0966_misfolding.

Boundary reactions, endoplasmic reticulum, leaves the system: PAS_FragB_0040_OG_M1_M9_misfolding_acc; PAS_c034_0024_misfolding_acc; PAS_c034_0025_misfolding_acc; PAS_c034_0037_M9_misfolding_acc; PAS_c121_0002_M9_misfolding_acc; PAS_chr1-1_0002_misfolding_acc; PAS_chr1-1_0009_M9_misfolding_acc; PAS_chr1-1_0013_misfolding_acc; PAS_chr1-1_0028_misfolding_acc; PAS_chr1-1_0030_M9_misfolding_acc; PAS_chr1-1_0044_OG_M1_M9_misfolding_acc; PAS_chr1-1_0063_misfolding_acc; PAS_chr1-1_0069_OG_M1_M9_misfolding_acc; PAS_chr1-1_0081_misfolding_acc; PAS_chr1-1_0103_OG_M1_M9_misfolding_acc; PAS_chr1-1_0117_misfolding_acc; PAS_chr1-1_0127_M9_misfolding_acc; PAS_chr1-1_0158_misfolding_acc; PAS_chr1-1_0172_DSB_misfolding_acc; PAS_chr1-1_0203_M9_misfolding_acc; PAS_chr1-1_0215_misfolding_acc; PAS_chr1-1_0220_OG_M1_M9_misfolding_acc; PAS_chr1-1_0286_misfolding_acc; PAS_chr1-1_0287_M9_misfolding_acc; PAS_chr1-1_0341_M9_misfolding_acc; PAS_chr1-1_0354_misfolding_acc; PAS_chr1-1_0358_misfolding_acc; PAS_chr1-1_0391_misfolding_acc; PAS_chr1-1_0393_misfolding_acc; PAS_chr1-1_0395_M9_misfolding_acc; PAS_chr1-1_0401_misfolding_acc; PAS_chr1-1_0411_misfolding_acc; PAS_chr1-1_0418_M9_misfolding_acc; PAS_chr1-1_0420_M9_misfolding_acc; PAS_chr1-1_0428_M9_misfolding_acc; PAS_chr1-1_0447_DSB_OG_M1_M9_misfolding_acc; PAS_chr1-1_0459_GPI_G6_misfolding_acc; PAS_chr1-1_0498_OG_M1_misfolding_acc; PAS_chr1-3_0066_M9_misfolding_acc; PAS_chr1-3_0081_misfolding_acc; PAS_chr1-3_0117_misfolding_acc; PAS_chr1-3_0138_M9_misfolding_acc; PAS_chr1-3_0153_M9_misfolding_acc; PAS_chr1-3_0156_OG_M1_M9_misfolding_acc; PAS_chr1-3_0212_OG_M1_misfolding_acc; PAS_chr1-3_0218_misfolding_acc; PAS_chr1-3_0225_OG_M1_M9_misfolding_acc; PAS_chr1-3_0226_GPI_G6_M9_misfolding_acc; PAS_chr1-3_0235_misfolding_acc; PAS_chr1-3_0248_misfolding_acc; PAS_chr1-3_0251_misfolding_acc; PAS_chr1-3_0273_misfolding_acc; PAS_chr1-4_0017_OG_M1_M9_misfolding_acc; PAS_chr1-4_0050_M9_misfolding_acc; PAS_chr1-4_0064_GPI_G6_M9_misfolding_acc; PAS_chr1-4_0080_M9_misfolding_acc; PAS_chr1-4_0090_OG_M1_M9_misfolding_acc; PAS_chr1-4_0093_M9_misfolding_acc; PAS_chr1-4_0149_OG_M1_misfolding_acc; PAS_chr1-4_0187_misfolding_acc; PAS_chr1-4_0194_M9_misfolding_acc; PAS_chr1-4_0233_M9_misfolding_acc; PAS_chr1-4_0274_OG_M1_M9_misfolding_acc; PAS_chr1-4_0325_misfolding_acc; PAS_chr1-4_0367_misfolding_acc; PAS_chr1-4_0381_OG_M1_M9_misfolding_acc; PAS_chr1-4_0394_OG_M1_M9_misfolding_acc; PAS_chr1-4_0417_M9_misfolding_acc; PAS_chr1-4_0426_M9_misfolding_acc; PAS_chr1-4_0441_M9_misfolding_acc; PAS_chr1-4_0448_misfolding_acc; PAS_chr1-4_0470_misfolding_acc; PAS_chr1-4_0475_misfolding_acc; PAS_chr1-4_0479_misfolding_acc; PAS_chr1-4_0601_M9_misfolding_acc; PAS_chr1-4_0617_M9_misfolding_acc; PAS_chr1-4_0619_M9_misfolding_acc; PAS_chr1-4_0673_misfolding_acc; PAS_chr1-4_0685_M9_misfolding_acc; PAS_chr1-4_0696_M9_misfolding_acc; PAS_chr2-1_0049_M9_misfolding_acc; PAS_chr2-1_0055_OG_M1_misfolding_acc; PAS_chr2-1_0057_M9_misfolding_acc; PAS_chr2-1_0065_M9_misfolding_acc; PAS_chr2-1_0072_misfolding_acc; PAS_chr2-1_0103_DSB_M9_misfolding_acc; PAS_chr2-1_0129_OG_M1_misfolding_acc; PAS_chr2-1_0140_OG_M1_misfolding_acc; PAS_chr2-1_0199_misfolding_acc; PAS_chr2-1_0212_M9_misfolding_acc; PAS_chr2-1_0235_M9_misfolding_acc; PAS_chr2-1_0256_M9_misfolding_acc; PAS_chr2-1_0257_GPI_G6_OG_M1_M9_misfolding_acc; PAS_chr2-1_0263_M9_misfolding_acc; PAS_chr2-1_0279_misfolding_acc; PAS_chr2-1_0280_OG_M1_M9_misfolding_acc; PAS_chr2-1_0303_misfolding_acc; PAS_chr2-1_0307_M9_misfolding_acc; PAS_chr2-1_0409_misfolding_acc; PAS_chr2-1_0419_OG_M1_M9_misfolding_acc; PAS_chr2-1_0423_misfolding_acc; PAS_chr2-1_0454_misfolding_acc; PAS_chr2-1_0466_M9_misfolding_acc; PAS_chr2-1_0489_OG_M1_M9_misfolding_acc; PAS_chr2-1_0498_M9_misfolding_acc; PAS_chr2-1_0549_M9_misfolding_acc; PAS_chr2-1_0580_M9_misfolding_acc; PAS_chr2-1_0659_M9_misfolding_acc; PAS_chr2-1_0661_misfolding_acc; PAS_chr2-1_0687_M9_misfolding_acc; PAS_chr2-1_0692_M9_misfolding_acc; PAS_chr2-1_0695_M9_misfolding_acc; PAS_chr2-1_0727_M9_misfolding_acc; PAS_chr2-1_0739_M9_misfolding_acc; PAS_chr2-1_0751_M9_misfolding_acc; PAS_chr2-1_0753_DSB_M9_misfolding_acc; PAS_chr2-1_0759_M9_misfolding_acc; PAS_chr2-1_0778_M9_misfolding_acc; PAS_chr2-1_0787_OG_M1_M9_misfolding_acc; PAS_chr2-1_0794_DSB_misfolding_acc; PAS_chr2-1_0807_M9_misfolding_acc; PAS_chr2-1_0850_DSB_misfolding_acc; PAS_chr2-1_0878_M9_misfolding_acc; PAS_chr2-2_0009_misfolding_acc; PAS_chr2-2_0017_M9_misfolding_acc; PAS_chr2-2_0021_misfolding_acc; PAS_chr2-2_0035_misfolding_acc; PAS_chr2-2_0036_M9_misfolding_acc; PAS_chr2-2_0039_M9_misfolding_acc; PAS_chr2-2_0044_misfolding_acc; PAS_chr2-2_0048_DSB_OG_M1_misfolding_acc; PAS_chr2-2_0063_misfolding_acc; PAS_chr2-2_0065_misfolding_acc; PAS_chr2-2_0076_M9_misfolding_acc; PAS_chr2-2_0084_OG_M1_M9_misfolding_acc; PAS_chr2-2_0092_misfolding_acc; PAS_chr2-2_0094_OG_M1_misfolding_acc; PAS_chr2-2_0101_misfolding_acc; PAS_chr2-2_0105_OG_M1_misfolding_acc; PAS_chr2-2_0107_M9_misfolding_acc; PAS_chr2-2_0125_OG_M1_misfolding_acc; PAS_chr2-2_0160_GPI_G6_M9_misfolding_acc; PAS_chr2-2_0169_misfolding_acc; PAS_chr2-2_0193_M9_misfolding_acc; PAS_chr2-2_0201_M9_misfolding_acc; PAS_chr2-2_0220_OG_M1_misfolding_acc; PAS_chr2-2_0230_OG_M1_M9_misfolding_acc; PAS_chr2-2_0252_misfolding_acc; PAS_chr2-2_0266_misfolding_acc; PAS_chr2-2_0286_M9_misfolding_acc.

Boundary reactions, endoplasmic reticulum, leaves the system: PAS_chr2-2_0290_M9_misfolding_acc; PAS_chr2-2_0293_OG_M1_misfolding_acc; PAS_chr2-2_0330_M9_misfolding_acc; PAS_chr2-2_0346_GPI_G6_misfolding_acc; PAS_chr2-2_0355_misfolding_acc; PAS_chr2-2_0357_misfolding_acc; PAS_chr2-2_0391_M9_misfolding_acc; PAS_chr2-2_0481_OG_M1_M9_misfolding_acc; PAS_chr3_0018_OG_M1_M9_misfolding_acc; PAS_chr3_0022_OG_M1_M9_misfolding_acc; PAS_chr3_0024_M9_misfolding_acc; PAS_chr3_0036_M9_misfolding_acc; PAS_chr3_0040_misfolding_acc; PAS_chr3_0053_OG_M1_M9_misfolding_acc; PAS_chr3_0072_misfolding_acc; PAS_chr3_0073_OG_M1_misfolding_acc; PAS_chr3_0099_OG_M1_misfolding_acc; PAS_chr3_0107_OG_M1_misfolding_acc; PAS_chr3_0124_OG_M1_M9_misfolding_acc; PAS_chr3_0177_misfolding_acc; PAS_chr3_0184_OG_M1_M9_misfolding_acc; PAS_chr3_0198_misfolding_acc; PAS_chr3_0215_misfolding_acc; PAS_chr3_0218_misfolding_acc; PAS_chr3_0222_OG_M1_misfolding_acc; PAS_chr3_0236_misfolding_acc; PAS_chr3_0252_M9_misfolding_acc; PAS_chr3_0271_misfolding_acc; PAS_chr3_0282_misfolding_acc; PAS_chr3_0291_GPI_G6_misfolding_acc; PAS_chr3_0305_misfolding_acc; PAS_chr3_0306_GPI_G6_misfolding_acc; PAS_chr3_0317_OG_M1_misfolding_acc; PAS_chr3_0357_M9_misfolding_acc; PAS_chr3_0368_OG_M1_M9_misfolding_acc; PAS_chr3_0369_GPI_G6_misfolding_acc; PAS_chr3_0371_M9_misfolding_acc; PAS_chr3_0386_misfolding_acc; PAS_chr3_0409_OG_M1_misfolding_acc; PAS_chr3_0425_M9_misfolding_acc; PAS_chr3_0428_DSB_misfolding_acc; PAS_chr3_0440_M9_misfolding_acc; PAS_chr3_0454_OG_M1_M9_misfolding_acc; PAS_chr3_0467_GPI_G6_M9_misfolding_acc; PAS_chr3_0489_misfolding_acc; PAS_chr3_0507_M9_misfolding_acc; PAS_chr3_0511_M9_misfolding_acc; PAS_chr3_0535_M9_misfolding_acc; PAS_chr3_0552_M9_misfolding_acc; PAS_chr3_0561_M9_misfolding_acc; PAS_chr3_0579_M9_misfolding_acc; PAS_chr3_0597_misfolding_acc; PAS_chr3_0602_misfolding_acc; PAS_chr3_0620_misfolding_acc; PAS_chr3_0649_M9_misfolding_acc; PAS_chr3_0674_M9_misfolding_acc; PAS_chr3_0733_OG_M1_M9_misfolding_acc; PAS_chr3_0735_misfolding_acc; PAS_chr3_0741_M9_misfolding_acc; PAS_chr3_0745_DSB_misfolding_acc; PAS_chr3_0756_M9_misfolding_acc; PAS_chr3_0763_misfolding_acc; PAS_chr3_0769_OG_M1_M9_misfolding_acc; PAS_chr3_0821_misfolding_acc; PAS_chr3_0822_M9_misfolding_acc; PAS_chr3_0859_misfolding_acc; PAS_chr3_0882_M9_misfolding_acc; PAS_chr3_0891_misfolding_acc; PAS_chr3_0907_OG_M1_misfolding_acc; PAS_chr3_0911_OG_M1_misfolding_acc; PAS_chr3_0916_M9_misfolding_acc; PAS_chr3_0922_M9_misfolding_acc; PAS_chr3_0929_M9_misfolding_acc; PAS_chr3_0939_misfolding_acc; PAS_chr3_0944_OG_M1_misfolding_acc; PAS_chr3_0957_misfolding_acc; PAS_chr3_0999_OG_M1_M9_misfolding_acc; PAS_chr3_1011_DSB_misfolding_acc; PAS_chr3_1033_OG_M1_misfolding_acc; PAS_chr3_1040_misfolding_acc; PAS_chr3_1093_M9_misfolding_acc; PAS_chr3_1099_M9_misfolding_acc; PAS_chr3_1127_M9_misfolding_acc; PAS_chr3_1142_misfolding_acc; PAS_chr3_1162_misfolding_acc; PAS_chr3_1201_misfolding_acc; PAS_chr3_1236_GPI_G6_misfolding_acc; PAS_chr3_1250_misfolding_acc; PAS_chr4_0005_M9_misfolding_acc; PAS_chr4_0008_M9_misfolding_acc; PAS_chr4_0021_M9_misfolding_acc; PAS_chr4_0052_M9_misfolding_acc; PAS_chr4_0055_misfolding_acc; PAS_chr4_0063_M9_misfolding_acc; PAS_chr4_0111_M9_misfolding_acc; PAS_chr4_0149_M9_misfolding_acc; PAS_chr4_0153_GPI_G6_M9_misfolding_acc; PAS_chr4_0198_M9_misfolding_acc; PAS_chr4_0254_M9_misfolding_acc; PAS_chr4_0259_misfolding_acc; PAS_chr4_0264_misfolding_acc; PAS_chr4_0283_M9_misfolding_acc; PAS_chr4_0284_DSB_misfolding_acc; PAS_chr4_0287_M9_misfolding_acc; PAS_chr4_0342_M9_misfolding_acc; PAS_chr4_0347_misfolding_acc; PAS_chr4_0355_DSB_misfolding_acc; PAS_chr4_0368_misfolding_acc; PAS_chr4_0398_misfolding_acc; PAS_chr4_0422_DSB_M9_misfolding_acc; PAS_chr4_0439_OG_M1_misfolding_acc; PAS_chr4_0450_M9_misfolding_acc; PAS_chr4_0451_M9_misfolding_acc; PAS_chr4_0465_M9_misfolding_acc; PAS_chr4_0471_M9_misfolding_acc; PAS_chr4_0488_M9_misfolding_acc; PAS_chr4_0508_M9_misfolding_acc; PAS_chr4_0514_M9_misfolding_acc; PAS_chr4_0544_M9_misfolding_acc; PAS_chr4_0579_M9_misfolding_acc; PAS_chr4_0598_misfolding_acc; PAS_chr4_0610_GPI_G6_misfolding_acc; PAS_chr4_0621_M9_misfolding_acc; PAS_chr4_0652_OG_M1_M9_misfolding_acc; PAS_chr4_0662_OG_M1_M9_misfolding_acc; PAS_chr4_0692_M9_misfolding_acc; PAS_chr4_0712_OG_M1_misfolding_acc; PAS_chr4_0732_M9_misfolding_acc; PAS_chr4_0737_OG_M1_M9_misfolding_acc; PAS_chr4_0743_M9_misfolding_acc; PAS_chr4_0777_M9_misfolding_acc; PAS_chr4_0780_misfolding_acc; PAS_chr4_0784_M9_misfolding_acc; PAS_chr4_0806_M9_misfolding_acc; PAS_chr4_0830_OG_M1_M9_misfolding_acc; PAS_chr4_0836_misfolding_acc; PAS_chr4_0840_misfolding_acc; PAS_chr4_0874_misfolding_acc; PAS_chr4_0877_M9_misfolding_acc; PAS_chr4_0953_GPI_G6_misfolding_acc; PAS_chr4_0994_M9_misfolding_acc; sec_BIP_NEFS_complex; sec_PDI1_ERV2_Ero1p_complex; sec_Pdi1p_complex; sec_Mnl1p_Pdi1p_complex; sec_pdi1p_ero1p_complex; sec_acc_Kar2p_complex; AT250_GQ_6800866_misfolding; AT250_GQ_6805290_M9_misfolding_acc; PAS_FragB_0027_M9_misfolding_acc.

Boundary reactions, endoplasmic reticulum, leaves the system: PAS_FragB_0071_misfolding_acc; PAS_chr1-1_0011_DSB_misfolding_acc; PAS_chr1-1_0023_misfolding_acc; PAS_chr1-1_0035_misfolding_acc; PAS_chr1-1_0084_OG_M1_misfolding_acc; PAS_chr1-1_0123_OG_M1_M9_misfolding_acc; PAS_chr1-1_0237_misfolding_acc; PAS_chr1-1_0437_GPI_G6_misfolding_acc; PAS_chr1-1_0491_OG_M1_misfolding_acc; PAS_chr1-3_0080_misfolding_acc; PAS_chr1-3_0091_M9_misfolding_acc; PAS_chr1-3_0161_GPI_G6_M9_misfolding_acc; PAS_chr1-3_0202_OG_M1_misfolding_acc; PAS_chr1-3_0209_GPI_G6_misfolding_acc; PAS_chr1-3_0236_M9_misfolding_acc; PAS_chr1-4_0037_M9_misfolding_acc; PAS_chr1-4_0629_OG_M1_M9_misfolding_acc; PAS_chr2-1_0287_OG_M1_M9_misfolding_acc; PAS_chr2-1_0379_M9_misfolding_acc; PAS_chr2-1_0417_OG_M1_M9_misfolding_acc; PAS_chr2-1_0433_misfolding_acc; PAS_chr2-1_0546_misfolding_acc; PAS_chr2-1_0564_misfolding_acc; PAS_chr2-1_0572_M9_misfolding_acc; PAS_chr2-1_0589_M9_misfolding_acc; PAS_chr2-1_0633_misfolding_acc; PAS_chr2-1_0636_M9_misfolding_acc; PAS_chr2-1_0644_misfolding_acc; PAS_chr2-1_0699_M9_misfolding_acc; PAS_chr2-1_0772_M9_misfolding_acc; PAS_chr2-2_0087_misfolding_acc; PAS_chr2-2_0114_misfolding_acc; PAS_chr2-2_0180_M9_misfolding_acc; PAS_chr2-2_0185_misfolding_acc; PAS_chr2-2_0210_misfolding_acc; PAS_chr2-2_0224_OG_M1_misfolding_acc; PAS_chr2-2_0350_GPI_G6_OG_M1_misfolding_acc; PAS_chr2-2_0427_misfolding_acc; PAS_chr2-2_0453_misfolding_acc; PAS_chr2-2_0475_misfolding_acc; PAS_chr3_0197_M9_misfolding_acc; PAS_chr3_0338_DSB_M9_misfolding_acc; PAS_chr3_0343_DSB_M9_misfolding_acc; PAS_chr3_0370_M9_misfolding_acc; PAS_chr3_0475_M9_misfolding_acc; PAS_chr3_0483_M9_misfolding_acc; PAS_chr3_0515_M9_misfolding_acc; PAS_chr3_0685_misfolding_acc; PAS_chr3_0787_OG_M1_M9_misfolding_acc; PAS_chr3_1014_misfolding_acc; PAS_chr3_1018_OG_M1_M9_misfolding_acc; PAS_chr3_1259_M9_misfolding_acc; PAS_chr4_0103_misfolding_acc; PAS_chr4_0156_OG_M1_misfolding_acc; PAS_chr4_0261_GPI_G6_M9_misfolding_acc; PAS_chr4_0395_OG_M1_M9_misfolding_acc; PAS_chr4_0403_misfolding_acc; PAS_chr4_0606_OG_M1_misfolding_acc; PAS_chr4_0775_misfolding_acc; PAS_chr4_0844_DSB_misfolding_acc; PAS_chr1-4_0490_misfolding_acc; PAS_chr3_0290_OG_M1_M9_misfolding_acc; dummyER_DSB_GPI_G6_OG_M1_M9_misfolding_acc; PAS_chr1_Hemoglobin_misfolding_acc.

Boundary reactions, vacuolar membrane, leaves the system: PAS_chr1-1_0221_misfolding; PAS_chr1-1_0266_misfolding; PAS_chr1-3_0206_misfolding; PAS_chr1-4_0570_misfolding; PAS_chr2-1_0351_misfolding; PAS_chr2-1_0649_misfolding; PAS_chr2-1_0668_misfolding; PAS_chr2-1_0756_misfolding; PAS_chr2-1_0813_misfolding; PAS_chr2-2_0276_misfolding; PAS_chr2-2_0343_misfolding; PAS_chr2-2_0420_misfolding; PAS_chr3_0141_misfolding; PAS_chr3_0226_misfolding; PAS_chr3_0295_misfolding; PAS_chr3_0495_misfolding; PAS_chr3_0519_misfolding; PAS_chr4_0011_misfolding; PAS_chr4_0337_misfolding; PAS_chr4_0674_misfolding; PAS_chr4_0866_misfolding.

Boundary reactions, peroxisome, leaves the system: PAS_chr1-1_0319_misfolding; PAS_chr1-4_0304_misfolding; PAS_chr1-4_0459_misfolding; PAS_chr1-4_0538_misfolding; PAS_chr1-4_0663_misfolding; PAS_chr2-1_0146_misfolding; PAS_chr2-1_0545_misfolding; PAS_chr2-1_0776_misfolding; PAS_chr2-2_0131_misfolding; PAS_chr2-2_0272_misfolding; PAS_chr2-2_0279_misfolding; PAS_chr2-2_0338_misfolding; PAS_chr3_0225_misfolding; PAS_chr3_0578_misfolding; PAS_chr3_0868_misfolding; PAS_chr3_0975_misfolding; PAS_chr4_0152_misfolding; PAS_chr4_0821_misfolding.

Boundary reactions, vacuole, leaves the system: PAS_chr2-1_0242_misfolding; PAS_chr4_0219_misfolding; PAS_chr2-1_0039_misfolding; PAS_chr3_1167_misfolding; PAS_chr3_1229_misfolding.

Boundary reactions, endoplasmic reticulum membrane, leaves the system: sec_SRPC_complex; sec_SRC_complex; sec_SEC61C_complex; sec_SSH1C_complex; sec_SPC_complex; sec_Ssa1_Ydj1_Snl1_complex; sec_SEC61SEC63C_complex; sec_Get1_Get2_complex; sec_GPIR_complex; sec_Bst1p_complex; sec_Per1p_complex; sec_Gup1p_complex; sec_Cwh43p_Las21p_Mcd4p_complex; sec_Ted1p_complex; sec_Pmt2p_Pmt5p_Pmt1p_Pmt6p_Pmt4p_complex; sec_OSTC_complex; sec_Cwh41p_complex; sec_Rot2p_complex; sec_Mns1p_complex; sec_Kar2p_complex; sec_Ubc6p_Ubc7p_Yos9p_Hrd1p_Hrd3p_Der1p_Usa1p_complex; sec_Ubc6p_Ubc7p_Doa10p_complex; sec_Sbh1p_Sss1p_Ssh1p_Cdc48p_Ubx2p_Ufd1p_Npl4p_complex; sec_Ubc6p_Ubc7p_Hrd1p_Hrd3p_Der1p_complex; sec_Sec12p_Sar1p_Sec23p_Sec24p_Emp24p_Erp1p_Erp2p_Erv25p_Bos1p_Bet1p_complex; sec_Sec12p_Sar1p_Shl23p_Lst1p_Emp24p_Erp1p_Erp2p_Erv25p_Bos1p_Bet1p_complex; sec_Sec13p_Sec31p_Sec16p_Sed4p_Sec5p_Sec17p_complex; sec_Sec12p_Sar1p_Sec23p_Sec24p_Bet1p_Bos1p_complex; sec_Sec12p_Sar1p_Shl23p_Lst1p_Bet1p_Bos1p_complex; sec_Sec12p_Sar1p_Sec23p_Sec24p_Erv29p_Bet1p_Bos1p_complex; sec_Sec12p_Sar1p_Shl23p_Lst1p_Erv29p_Bet1p_Bos1p_complex; AT250_GQ_6804378_misfolding.

Boundary reactions, Golgi membrane, leaves the system: sec_Ypt1p_Uso1p_Bet3p_Bet5p_Trs20p_Trs23p_Trs31p_Trs33p_complex; sec_MPOLI_complex; sec_MPoLII_complex; sec_KTR_complex; sec_Mnn2pA_complex; sec_Mnn2pB_complex; sec_Mnn2pC_complex; sec_Arf1p_Gea2p_Rer1p_Erd2p_Cop1p_Sec26p_Sec27p_Sec21p_Ret2p_Sec28p_Ret3p_complex; sec_Rer1p_Ret2p_Cop1p_Sec27p_Sec21p_Bet1p_complex.

Boundary reactions, Golgi, leaves the system: sec_Och1p_complex.